One subsystem of Generated from BioCyc Pathway/Genome Database (SystemsBioinformatics/pub-data), a genome-scale metabolic model of an organism or community that the file does not name: 3 reactions and 1 gene.

1. 3.6.3.16-RXN
   arsenite [CCO-IN] + H2O [CCO-IN] + ATP [CCO-IN] => arsenite [CCO-OUT] + phosphate [CCO-IN] + ADP [CCO-IN] + H+ [CCO-IN]
   Note: BIOCYC: 3.6.3.16-RXN

2. RXN-982-ARSENATE/Reduced-NrdH-Proteins/PROTON//CPD-763/Oxidized-NrdH-Proteins/WATER.76., EC 1.20.4.1
   arsenate + a reduced NrdH glutaredoxin-like protein + H+ => arsenite + an oxidized NrdH glutaredoxin-like protein + H2O  (CCO-CYTOSOL)
   Genes: BP1306
   Note: BIOCYC: RXN-982

3. arsenate reductase (glutaredoxin), EC 1.20.4.1
   arsenate + a reduced glutaredoxin + H+ => arsenite + an oxidized glutaredoxin + H2O  (CCO-CYTOSOL)
   Genes: BP1306
   Note: BIOCYC: RXN-982

Subsystem: arsenic detoxification (yeast)